Cell Envelope Biosynthesis in an organism or community that the file does not name
Subsystem of E. coli iJR904 (bioasp/meneco-pp), a genome-scale metabolic model of an organism or community that the file does not name. It holds 68 reactions.
The model file names no subsystems; reactions are grouped by the subsystem or pathway that their identifiers have in BiGG, VMH, KEGG or MetaCyc, so a group may be only a fragment of its pathway.

1. 3-hydroxyacyl-[acyl-carrier-protein] dehydratase (n-C16:1) (3HAD161), EC 4.2.1.61
   (R)-3-hydroxy-cis-palm-9-eoyl-[acyl-carrier protein] → H2O + Trans-3-cis-9-palmitoleoyl-[acyl-carrier protein]  (cytosol)

2. Enoyl-[acyl-carrier-protein] reductase (NADH) (n-C16:1) (EAR161x), EC 1.3.1.9
   H+ + Nicotinamide adenine dinucleotide - reduced + Trans-3-cis-9-palmitoleoyl-[acyl-carrier protein] → Cis-hexadec-9-enoyl-[acyl-carrier protein] (n-C16:1) + Nicotinamide adenine dinucleotide  (cytosol)

3. 3-oxoacyl-[acyl-carrier-protein] synthase (n-C18:1) (3OAS181), EC 2.3.1.179
   H+ + Cis-hexadec-9-enoyl-[acyl-carrier protein] (n-C16:1) + Malonyl-[acyl-carrier protein] → CO2 + 3-oxo-cis-vacc-11-enoyl-[acyl-carrier protein] + ACP  (cytosol)

4. 3-oxoacyl-[acyl-carrier-protein] reductase (n-C18:1) (3OAR181), EC 1.1.1.100
   3-oxo-cis-vacc-11-enoyl-[acyl-carrier protein] + H+ + Nicotinamide adenine dinucleotide phosphate - reduced → Nicotinamide adenine dinucleotide phosphate + (R)-3-hydroxy-cis-vacc-11-enoyl-[acyl-carrier protein]  (cytosol)

5. Acyl-[acyl-carrier-protein] synthetase (n-C14:0) (AACPS1), EC 6.2.1.20
   ACP + ATP C10H12N5O13P3 + Tetradecanoate (n-C14:0) → Diphosphate + Myristoyl-ACP (n-C14:0ACP) + AMP C10H12N5O7P  (cytosol)

6. 3-oxoacyl-[acyl-carrier-protein] synthase (n-C16:0) (3OAS160), EC 2.3.1.86
   H+ + Malonyl-[acyl-carrier protein] + Myristoyl-ACP (n-C14:0ACP) → CO2 + ACP + 3-Oxohexadecanoyl-[acyl-carrier protein]  (cytosol)

7. 3-oxoacyl-[acyl-carrier-protein] reductase (n-C16:0) (3OAR160), EC 1.1.1.100, 2.3.1.-, 2.3.1.85
   3-Oxohexadecanoyl-[acyl-carrier protein] + H+ + Nicotinamide adenine dinucleotide phosphate - reduced ⇌ R-3-hydroxypalmitoyl-[acyl-carrier protein] + Nicotinamide adenine dinucleotide phosphate  (cytosol)

8. 3-hydroxyacyl-[acyl-carrier-protein] dehydratase (n-C16:0) (3HAD160), EC 2.3.1.-, 2.3.1.85, 2.3.1.86
   R-3-hydroxypalmitoyl-[acyl-carrier protein] → H2O + Trans-Hexadec-2-enoyl-[acyl-carrier protein]  (cytosol)

9. Enoyl-[acyl-carrier-protein] reductase (NADH) (n-C16:0) (EAR160x), EC 1.3.1.9
   H+ + Nicotinamide adenine dinucleotide - reduced + Trans-Hexadec-2-enoyl-[acyl-carrier protein] → Palmitoyl-ACP (n-C16:0ACP) + Nicotinamide adenine dinucleotide  (cytosol)

10. 3-oxoacyl-[acyl-carrier-protein] synthase (n-C18:0) (3OAS180), EC 2.3.1.41
   H+ + Malonyl-[acyl-carrier protein] + Palmitoyl-ACP (n-C16:0ACP) → CO2 + 3-Oxooctadecanoyl-[acyl-carrier protein] + ACP  (cytosol)

11. 3-oxoacyl-[acyl-carrier-protein] reductase (n-C18:0) (3OAR180), EC 1.1.1.100
   3-Oxooctadecanoyl-[acyl-carrier protein] + H+ + Nicotinamide adenine dinucleotide phosphate - reduced ⇌ (R)-3-Hydroxyoctadecanoyl-[acyl-carrier protein] + Nicotinamide adenine dinucleotide phosphate  (cytosol)

12. 3-hydroxyacyl-[acyl-carrier-protein] dehydratase (n-C18:0) (3HAD180), EC 2.3.1.-, 4.2.1.-, 4.2.1.61
   (R)-3-Hydroxyoctadecanoyl-[acyl-carrier protein] → Trans-octadec-2-enoyl-[acyl-carrier protein] + H2O  (cytosol)

13. Enoyl-[acyl-carrier-protein] reductase (NADPH) (n-C18:0) (EAR180y), EC 1.3.1.10
   H+ + Nicotinamide adenine dinucleotide phosphate - reduced + Trans-octadec-2-enoyl-[acyl-carrier protein] → Nicotinamide adenine dinucleotide phosphate + Octadecanoyl-ACP (n-C18:0ACP)  (cytosol)

14. Acyl-[acyl-carrier-protein] synthetase  (n-C16:0) (AACPS3), EC 6.2.1.20
   ACP + ATP C10H12N5O13P3 + Hexadecanoate (n-C16:0) → Palmitoyl-ACP (n-C16:0ACP) + Diphosphate + AMP C10H12N5O7P  (cytosol)

15. Acyl-[acyl-carrier-protein] synthetase  (n-C18:0) (AACPS6), EC 6.2.1.20
   ACP + ATP C10H12N5O13P3 + Octadecanoate (n-C18:0) → Diphosphate + AMP C10H12N5O7P + Octadecanoyl-ACP (n-C18:0ACP)  (cytosol)

16. Acyl-[acyl-carrier-protein] synthetase  (n-C12:0) (AACPS7), EC 6.2.1.
   ACP + ATP C10H12N5O13P3 + Dodecanoate (n-C12:0) → Dodecanoyl-ACP (n-C12:0ACP) + Diphosphate + AMP C10H12N5O7P  (cytosol)

17. 3-oxoacyl-[acyl-carrier-protein] synthase (n-C14:0) (3OAS140), EC 2.3.1.86
   Dodecanoyl-ACP (n-C12:0ACP) + H+ + Malonyl-[acyl-carrier protein] → CO2 + ACP + 3-Oxotetradecanoyl-[acyl-carrier protein]  (cytosol)

18. Acyl-[acyl-carrier-protein] synthetase  (n-C10:0) (AACPS8), EC 6.2.1.20
   ACP + ATP C10H12N5O13P3 + Decanoate (n-C10:0) → Decanoyl-ACP (n-C10:0ACP) + Diphosphate + AMP C10H12N5O7P  (cytosol)

19. Acyl-[acyl-carrier-protein] synthetase  (n-C8:0) (AACPS9), EC 6.2.1.
   ACP + ATP C10H12N5O13P3 + Octanoate (n-C8:0) → Octanoyl-ACP (n-C8:0ACP) + Diphosphate + AMP C10H12N5O7P  (cytosol)

20. 3-oxoacyl-[acyl-carrier-protein] synthase (n-C10:0) (3OAS100), EC 2.3.1.86
   H+ + Malonyl-[acyl-carrier protein] + Octanoyl-ACP (n-C8:0ACP) → CO2 + ACP + 3-Oxodecanoyl-[acyl-carrier protein]  (cytosol)

21. 3-oxoacyl-[acyl-carrier-protein] reductase (n-C10:0) (3OAR100), EC 1.1.1.100, 2.3.1.-, 2.3.1.85
   3-Oxodecanoyl-[acyl-carrier protein] + H+ + Nicotinamide adenine dinucleotide phosphate - reduced ⇌ Nicotinamide adenine dinucleotide phosphate + (R)-3-Hydroxydecanoyl-[acyl-carrier protein]  (cytosol)

22. Fatty-acyl-ACP hydrolase (FA120ACPHi), EC 3.1.2.21
   Dodecanoyl-ACP (n-C12:0ACP) + H2O → Dodecanoate (n-C12:0) + H+ + ACP  (cytosol)

23. Enoyl-[acyl-carrier-protein] reductase (NADPH) (n-C16:0) (EAR160y), EC 1.3.1.10
   H+ + Nicotinamide adenine dinucleotide phosphate - reduced + Trans-Hexadec-2-enoyl-[acyl-carrier protein] → Nicotinamide adenine dinucleotide phosphate + Palmitoyl-ACP (n-C16:0ACP)  (cytosol)

24. 3-oxoacyl-[acyl-carrier-protein] reductase (n-C12:0) (3OAR120), EC 1.1.1.100, 2.3.1.-, 2.3.1.85
   3-Oxododecanoyl-[acyl-carrier protein] + H+ + Nicotinamide adenine dinucleotide phosphate - reduced ⇌ Nicotinamide adenine dinucleotide phosphate + (R)-3-Hydroxydodecanoyl-[acyl-carrier protein]  (cytosol)

25. 3-oxoacyl-[acyl-carrier-protein] reductase (n-C4:0) (3OAR40), EC 1.1.1.100
   Acetoacetyl-ACP + H+ + Nicotinamide adenine dinucleotide phosphate - reduced ⇌ Nicotinamide adenine dinucleotide phosphate + (3R)-3-Hydroxyacyl-[acyl-carrier protein]  (cytosol)

26. 3-hydroxyacyl-[acyl-carrier-protein] dehydratase (n-C4:0) (3HAD40), EC 4.2.1.58
   (3R)-3-Hydroxyacyl-[acyl-carrier protein] → H2O + But-2-enoyl-[acyl-carrier protein]  (cytosol)

27. Enoyl-[acyl-carrier-protein] reductase (NADPH) (n-C4:0) (EAR40y), EC 2.3.1.86
   But-2-enoyl-[acyl-carrier protein] + H+ + Nicotinamide adenine dinucleotide phosphate - reduced → Nicotinamide adenine dinucleotide phosphate + Butyryl-ACP (n-C4:0ACP)  (cytosol)

28. 3-oxoacyl-[acyl-carrier-protein] synthase (n-C6:0) (3OAS60), EC 2.3.1.86
   Butyryl-ACP (n-C4:0ACP) + H+ + Malonyl-[acyl-carrier protein] → CO2 + ACP + 3-Oxohexanoyl-[acyl-carrier protein]  (cytosol)

29. 3-oxoacyl-[acyl-carrier-protein] synthase (n-C16:1) (3OAS161), EC 2.3.1.41
   H+ + Malonyl-[acyl-carrier protein] + Cis-tetradec-7-enoyl-[acyl-carrier protein] (n-C14:1) → CO2 + 3-oxo-cis-palm-9-eoyl-[acyl-carrier protein] + ACP  (cytosol)

30. DTDP-N-4-acetamido-4,6-dideoxy-D-galactose transferase (AADDGT), EC 2.4.1.325
   DTDP-4-acetamido-4,6-dideoxy-D-galactose + Undecaprenyl-diphospho-N-acetylglucosamine-N-acetylmannosaminuronate → H+ + DTDP C10H13N2O11P2 + Undecaprenyl-diphospho N-acetylglucosamine-N-acetylmannosaminuronate-N-acetamido-4,6-dideoxy-D-galactose  (cytosol)

31. Enoyl-[acyl-carrier-protein] reductase (NADH) (n-C10:0) (EAR100x), EC 2.3.1.-
   H+ + Nicotinamide adenine dinucleotide - reduced + Trans-Dec-2-enoyl-[acyl-carrier protein] → Decanoyl-ACP (n-C10:0ACP) + Nicotinamide adenine dinucleotide  (cytosol)

32. Enoyl-[acyl-carrier-protein] reductase (NADPH) (n-C12:1) (EAR121y), EC 1.3.1.10
   H+ + Nicotinamide adenine dinucleotide phosphate - reduced + Trans-3-cis-5-dodecenoyl-[acyl-carrier protein] → Nicotinamide adenine dinucleotide phosphate + Cis-dodec-5-enoyl-[acyl-carrier protein] (n-C12:1)  (cytosol)

33. Enoyl-[acyl-carrier-protein] reductase (NADH) (n-C14:0) (EAR140x), EC 2.3.1.-
   H+ + Nicotinamide adenine dinucleotide - reduced + Trans-Tetradec-2-enoyl-[acyl-carrier protein] → Nicotinamide adenine dinucleotide + Myristoyl-ACP (n-C14:0ACP)  (cytosol)

34. Enoyl-[acyl-carrier-protein] reductase (NADH) (n-C18:1) (EAR181x), EC 1.3.1.9
   H+ + Nicotinamide adenine dinucleotide - reduced + Trans-3-cis-11-vacceoyl-[acyl-carrier protein] → Cis-octadec-11-enoyl-[acyl-carrier protein] (n-C18:1) + Nicotinamide adenine dinucleotide  (cytosol)

35. Enoyl-[acyl-carrier-protein] reductase (NADH) (n-C6:0) (EAR60x), EC 2.3.1.-
   H+ + Nicotinamide adenine dinucleotide - reduced + Trans-Hex-2-enoyl-[acyl-carrier protein] → Nicotinamide adenine dinucleotide + Hexanoyl-ACP (n-C6:0ACP)  (cytosol)

36. 3-oxoacyl-[acyl-carrier-protein] synthase (n-C8:0) (3OAS80), EC 2.3.1.86
   H+ + Hexanoyl-ACP (n-C6:0ACP) + Malonyl-[acyl-carrier protein] → CO2 + ACP + 3-Oxooctanoyl-[acyl-carrier protein]  (cytosol)

37. 3-oxoacyl-[acyl-carrier-protein] reductase (n-C8:0) (3OAR80), EC 1.1.1.100, 2.3.1.-, 2.3.1.85
   3-Oxooctanoyl-[acyl-carrier protein] + H+ + Nicotinamide adenine dinucleotide phosphate - reduced ⇌ Nicotinamide adenine dinucleotide phosphate + (R)-3-Hydroxyoctanoyl-[acyl-carrier protein]  (cytosol)

38. Enoyl-[acyl-carrier-protein] reductase (NADH) (n-C8:0) (EAR80x), EC 2.3.1.-
   H+ + Nicotinamide adenine dinucleotide - reduced + Trans-Oct-2-enoyl-[acyl-carrier protein] → Octanoyl-ACP (n-C8:0ACP) + Nicotinamide adenine dinucleotide  (cytosol)

39. Enoyl-[acyl-carrier-protein] reductase (NADPH) (n-C8:0) (EAR80y), EC 2.3.1.86
   H+ + Nicotinamide adenine dinucleotide phosphate - reduced + Trans-Oct-2-enoyl-[acyl-carrier protein] → Nicotinamide adenine dinucleotide phosphate + Octanoyl-ACP (n-C8:0ACP)  (cytosol)

40. Ethanolamine ammonia-lyase (ETHAAL), EC 4.3.1.7
   Ethanolamine → Ammonium + Acetaldehyde  (cytosol)

41. Fatty-acid-CoA thioesterase (octanoate) (FACOAE80)
   H2O + Octanoyl-CoA (n-C8:0CoA) → H+ + Octanoate (n-C8:0) + Coenzyme A  (cytosol)

42. Fatty-acid-CoA ligase (decanoate transport via vectoral Co-A coupling) (FACOAL100t2pp)
   ATP C10H12N5O13P3 [cytosol] + Coenzyme A [cytosol] + Decanoate (n-C10:0) [periplasm] + H+ [periplasm] → H+ [cytosol] + Decanoyl-CoA (n-C10:0CoA) [cytosol] + Diphosphate [cytosol] + AMP C10H12N5O7P [cytosol]

43. Fatty-acid-CoA thioesterase (decanoate) (FACOAE100), EC 3.1.2.2
   Decanoyl-CoA (n-C10:0CoA) + H2O → H+ + Coenzyme A + Decanoate (n-C10:0)  (cytosol)

44. Fatty-acid-CoA ligase (dodecanoate transport via vectoral Co-A coupling) (FACOAL120t2pp)
   ATP C10H12N5O13P3 [cytosol] + Coenzyme A [cytosol] + Dodecanoate (n-C12:0) [periplasm] + H+ [periplasm] → H+ [cytosol] + Diphosphate [cytosol] + AMP C10H12N5O7P [cytosol] + Dodecanoyl-CoA (n-C12:0CoA) [cytosol]

45. Fatty-acid-CoA ligase (tetradecanoate transport via vectoral Co-A coupling) (FACOAL140t2pp)
   ATP C10H12N5O13P3 [cytosol] + Coenzyme A [cytosol] + H+ [periplasm] + Tetradecanoate (n-C14:0) [periplasm] → H+ [cytosol] + Tetradecanoyl-CoA (n-C14:0CoA) [cytosol] + Diphosphate [cytosol] + AMP C10H12N5O7P [cytosol]

46. Fatty-acid-CoA ligase (tetradecenoate transport via vectoral Co-A coupling) (FACOAL141t2pp)
   ATP C10H12N5O13P3 [cytosol] + Coenzyme A [cytosol] + H+ [periplasm] + Tetradecenoate (n-C14:1) [periplasm] → Tetradecenoyl-CoA (n-C14:1CoA) [cytosol] + H+ [cytosol] + Diphosphate [cytosol] + AMP C10H12N5O7P [cytosol]

47. Fatty-acid-CoA ligase (hexadecanoate transport via vectoral Co-A coupling) (FACOAL160t2pp)
   ATP C10H12N5O13P3 [cytosol] + Coenzyme A [cytosol] + H+ [periplasm] + Hexadecanoate (n-C16:0) [periplasm] → H+ [cytosol] + Palmitoyl-CoA (n-C16:0CoA) [cytosol] + Diphosphate [cytosol] + AMP C10H12N5O7P [cytosol]

48. Fatty-acid-CoA thioesterase (hexadecanoate) (FACOAE160), EC 3.1.2.2, 3.1.2.22
   H2O + Palmitoyl-CoA (n-C16:0CoA) → H+ + Hexadecanoate (n-C16:0) + Coenzyme A  (cytosol)

49. Fatty-acid-CoA ligase (octadecenoate transport via vectoral Co-A coupling) (FACOAL181t2pp)
   ATP C10H12N5O13P3 [cytosol] + Coenzyme A [cytosol] + H+ [periplasm] + Octadecenoate (n-C18:1) [periplasm] → H+ [cytosol] + Octadecenoyl-CoA (n-C18:1CoA) [cytosol] + Diphosphate [cytosol] + AMP C10H12N5O7P [cytosol]

50. Fatty-acid-CoA thioesterase (octadecenoate) (FACOAE181)
   H2O + Octadecenoyl-CoA (n-C18:1CoA) → H+ + Octadecenoate (n-C18:1) + Coenzyme A  (cytosol)

51. Glucose-1-phosphate thymidylyltransferase (G1PTT), EC 2.7.7.24
   DTTP C10H13N2O14P3 + D-Glucose 1-phosphate + H+ → DTDPglucose + Diphosphate  (cytosol)

52. DTDPglucose 4,6-dehydratase (TDPGDH), EC 4.2.1.46
   DTDPglucose → H2O + DTDP-4-dehydro-6-deoxy-D-glucose  (cytosol)

53. DTDP-4-amino-4,6-dideoxy-D-glucose transaminase (TDPAGTA), EC 2.6.1.59
   DTDP-4-dehydro-6-deoxy-D-glucose + glu-L → 2-Oxoglutarate + DTDP-4-amino-4,6-dideoxy-D-galactose  (cytosol)

54. DTDP-4-dehydrorhamnose 3,5-epimerase (TDPDRE), EC 5.1.3.13
   DTDP-4-dehydro-6-deoxy-D-glucose → DTDP-4-dehydro-6-deoxy-L-mannose  (cytosol)

55. UTP-glucose-1-phosphate uridylyltransferase (irreversible) (GALUi), EC 2.7.7.64, 2.7.7.9
   D-Glucose 1-phosphate + H+ + UTP C9H11N2O15P3 → UDPglucose + Diphosphate  (cytosol)

56. UDPglucose 6-dehydrogenase (UDPGD), EC 1.1.1.22
   H2O + 2 Nicotinamide adenine dinucleotide + UDPglucose → 3 H+ + UDP-D-glucuronate + 2 Nicotinamide adenine dinucleotide - reduced  (cytosol)

57. GDP-mannose phyrophosphatase (GDPMNP), EC 3.6.1.-, 3.6.1.21
   GDP-D-mannose + H2O → D-Mannose 1-phosphate + 2 H+ + GMP C10H12N5O8P  (cytosol)

58. Glutamate racemase (GLUR), EC 5.1.1.3
   glu-D ⇌ glu-L  (cytosol)

59. GDP-D-mannose dehydratase (GMAND), EC 4.2.1.47
   GDP-D-mannose → GDP-4-dehydro-6-deoxy-D-mannose + H2O  (cytosol)

60. Myo-inositol 1-phosphatase (MI1PP), EC 3.1.3.25
   H2O + mi1p-D → Myo-Inositol + Phosphate  (cytosol)

61. Phosphoglucosamine mutase (PGAMT), EC 5.4.2.10
   D-Glucosamine 1-phosphate ⇌ D-Glucosamine 6-phosphate  (cytosol)

62. UDP-N-acetylglucosamine diphosphorylase (UAGDP), EC 2.7.7.23
   N-Acetyl-D-glucosamine 1-phosphate + H+ + UTP C9H11N2O15P3 → UDP-N-acetyl-D-glucosamine + Diphosphate  (cytosol)

63. UDP-N-acetylglucosamine:undecaprenylphosphate N-acetylglucosamine -1-phosphate transferase (ACGAMT)
   UDP-N-acetyl-D-glucosamine + Undecaprenyl phosphate → Undecaprenyl diphospho N-acetyl-glucosamine + UMP C9H11N2O9P  (cytosol)

64. UDP-N-acetylglucosamine 2-epimerase (UAG2E), EC 5.1.3.14
   UDP-N-acetyl-D-glucosamine ⇌ UDP-N-acetyl-D-mannosamine  (cytosol)

65. UDP-N-acetylglucosamine-N-acetylmuramyl-(pentapeptide)pyrophosphoryl-undecaprenol N-acetylglucosamine transferase (UAGPT3), EC 2.4.1.227
   UDP-N-acetyl-D-glucosamine + Undecaprenyl-diphospho-N-acetylmuramoyl-L-alanyl-D-glutamyl-meso-2,6-diaminopimeloyl-D-alanyl-D-alanine → H+ + Undecaprenyl-diphospho-N-acetylmuramoyl-(N-acetylglucosamine)-L-ala-D-glu-meso-2,6-diaminopimeloyl-D-ala-D-ala + UDP C9H11N2O12P2  (cytosol)

66. UDPgalactopyranose mutase (UDPGALM), EC 5.4.99.9
   UDPgalactose → UDP-D-galacto-1,4-furanose  (cytosol)

67. UDP-N-acetylmuramoyl-L-alanyl-D-glutamyl-meso-2,6-diaminopimeloyl-D-alanyl-D-alanine synthetase (UGMDDS), EC 6.3.2.10
   D-Alanyl-D-alanine + ATP C10H12N5O13P3 + UDP-N-acetylmuramoyl-L-alanyl-D-gamma-glutamyl-meso-2,6-diaminopimelate → ADP C10H12N5O10P2 + H+ + Phosphate + UDP-N-acetylmuramoyl-L-alanyl-D-glutamyl-meso-2,6-diaminopimeloyl-D-alanyl-D-alanine  (cytosol)

68. Phospho-N-acetylmuramoyl-pentapeptide-transferase (meso-2,6-diaminopimelate) (PAPPT3), EC 2.7.8.13
   Undecaprenyl phosphate + UDP-N-acetylmuramoyl-L-alanyl-D-glutamyl-meso-2,6-diaminopimeloyl-D-alanyl-D-alanine → Undecaprenyl-diphospho-N-acetylmuramoyl-L-alanyl-D-glutamyl-meso-2,6-diaminopimeloyl-D-alanyl-D-alanine + UMP C9H11N2O9P  (cytosol)